Methionine Metabolism in an organism or community that the file does not name
Subsystem of P2_C10 (Mvgnu/glyclact), a genome-scale metabolic model of an organism or community that the file does not name. It holds 17 reactions and 19 genes.
The model file names no subsystems; reactions are grouped by the subsystem or pathway that their identifiers have in BiGG, VMH, KEGG or MetaCyc, so a group may be only a fragment of its pathway.

- Acetyl-CoA + L-Homoserine → O Acetyl L homoserine + Coenzyme A in the cytosol. Homoserine O trans acetylase (EC 2.3.1.31), encoded by JGCNIGKH_01165 or JGCNIGKH_01977.
- O Acetyl L homoserine + Hydrogen sulfide → Acetate + H+ + L-Homocysteine in the cytosol. O acetylhomoserine  thiol  lyase (EC 2.5.1.49), encoded by JGCNIGKH_01165 or JGCNIGKH_01975.
- S-Adenosyl-L-homocysteine + H2O ⇌ Adenosine + L-Homocysteine in the cytosol. Adenosylhomocysteinase (EC 3.3.1.1), encoded by JGCNIGKH_03630.
- L-Homocysteine + L-Serine → L-Cystathionine + H2O in the cytosol. Cystathionine beta synthase (EC 4.2.1.22), encoded by JGCNIGKH_00617.
- L-Cystathionine + H2O → 2-Oxobutanoate + L-Cysteine + Ammonium in the cytosol. Cystathionine g lyase (EC 4.4.1.1), encoded by JGCNIGKH_02363.
- L-Cysteine + O-Succinyl-L-homoserine → L-Cystathionine + H+ + Succinate in the cytosol. O-succinylhomoserine lyase (L-cysteine) (EC 2.5.1.48), encoded by JGCNIGKH_00618 or JGCNIGKH_01165 or JGCNIGKH_02363.
- L-Cystathionine + H2O → L-Homocysteine + Ammonium + Pyruvate in the cytosol. Cystathionine b-lyase (EC 4.4.1.8), encoded by JGCNIGKH_01309 or JGCNIGKH_02363 or JGCNIGKH_03693.
- S-Adenosyl-L-methionine + L-Homocysteine → S-Adenosyl-L-homocysteine + H+ + L-Methionine in the cytosol. Homocysteine S-methyltransferase (EC 2.1.1.10), encoded by JGCNIGKH_01117.
- S-Adenosyl-L-homocysteine + H2O → Adenine + S-Ribosyl-L-homocysteine in the cytosol. S-adenosylhomocysteine nucleosidase (EC 3.2.2.9), encoded by JGCNIGKH_02786.
- S-Adenosyl-L-methionine + Cytosine ⇌ 5-Methylcytosine + S-Adenosyl-L-homocysteine + H+ in the cytosol. Cytosine 5 methyltransferase (EC 2.1.1.37), encoded by JGCNIGKH_03677.
- ATP + H2O + L-Methionine → S-Adenosyl-L-methionine + Phosphate + Diphosphate in the cytosol. Methionine adenosyltransferase (EC 2.5.1.6), encoded by JGCNIGKH_01489.
- H2O + L-Methionine → 2-Oxobutanoate + Methanethiol + Ammonium in the cytosol. Methionine g lyase (EC 4.4.1.11), encoded by JGCNIGKH_02363.
- 5-Methyltetrahydrofolate + L-Homocysteine → H+ + L-Methionine + 5,6,7,8-Tetrahydrofolate in the cytosol. Methionine synthase (EC 2.1.1.13), encoded by JGCNIGKH_00223.
- Hydrogen sulfide + O-Succinyl-L-homoserine ⇌ H+ + L-Homocysteine + Succinate in the cytosol. O-succinylhomoserine lyase (H2S) (EC 2.5.1.-, 2.5.1.48), encoded by JGCNIGKH_01165.
- L-Methionine Sulfoxide + Reduced thioredoxin → H2O + L-Methionine + Oxidized thioredoxin in the cytosol. L-methionine-S-oxide reductase (EC 1.8.4.13, 1.8.4.14), encoded by JGCNIGKH_01619 or JGCNIGKH_02224 or JGCNIGKH_02336 or JGCNIGKH_02337.
- L-methionine-R-sulfoxide + Reduced thioredoxin → H2O + L-Methionine + Oxidized thioredoxin in the cytosol. L-methionine-R-sulfoxide reductase (EC 1.8.4.14), encoded by JGCNIGKH_00732 or JGCNIGKH_01619 or JGCNIGKH_02224 or JGCNIGKH_02336 or (JGCNIGKH_00732 and JGCNIGKH_02224).
- H2O + O-Succinyl-L-homoserine → 2-Oxobutanoate + H+ + Ammonium + Succinate in the cytosol. O succinylhomoserine lyase  elimination   reversible (EC 2.5.1.48, 4.2.99.9), encoded by JGCNIGKH_00618.